Glycine, serine, alanine, and threonine metabolism in Clostridioides difficile QCD 63q42
Subsystem of AGORA2 Clostridioides difficile QCD 63q42, a genome-scale metabolic model of Clostridioides difficile QCD 63q42, version 2.01. It holds 17 reactions and 33 genes.

reaction | equation | compartment | EC | gene rule | PMID
aspartate kinase, irreversible | L-aspartate + ATP -> 4-Phospho-L-aspartate + ADP | cytosol | - | 479831.4.1310.peg or 479831.4.480.peg | -
aspartate-semialdehyde dehydrogenase | L-Aspartate 4-semialdehyde + NADP+ + phosphate <-> 4-Phospho-L-aspartate + H+ + NADPH | cytosol | 1.2.1.11 | 479831.4.2488_2.peg | -
choline dehydrogenase | Choline + NAD+ -> betaine aldehyde + H+ + NADH | cytosol | 1.1.1.-, 1.1.1.1 | QAB_RS0214065 or KNZ77_RS15350 or WP_009898196.1 or QAB_RS22090 or QAB_RS0204135 or QAB_RS0217750 or KNZ77_RS09250 or QAB_RS0217000 or QAB_RS0217200 or WP_009895359.1 | -
homoserine dehydrogenase (NADH) | L-homoserine + NAD+ <-> L-Aspartate 4-semialdehyde + H+ + NADH | cytosol | 1.1.1.3 | 479831.4.319.peg or 479831.4.829.peg | -
homoserine dehydrogenase (NADPH) | L-homoserine + NADP+ <-> L-Aspartate 4-semialdehyde + H+ + NADPH | cytosol | 1.1.1.3 | 479831.4.319.peg or 479831.4.829.peg | -
homoserine kinase | ATP + L-homoserine -> ADP + H+ + O-phosphonato-L-homoserine(2-) | cytosol | 2.7.1.39 | 479831.4.1381_6.peg | -
Threonine Synthase | H2O + O-phosphonato-L-homoserine(2-) -> phosphate + L-threonine | cytosol | 4.2.3.1 | 479831.4.1380.peg | -
Threonine aldolase | L-threonine -> Acetaldehyde + Glycine | cytosol | - | 479831.4.1876.peg | -
glycine-cleavage complex | Glycine + H+ + Lipoylprotein -> S-Aminomethyldihydrolipoylprotein + CO2 | cytosol | 1.4.4.2 | QAB_RS0210540 or QAB_RS21775 | -
glycine cleavage complex | S-Aminomethyldihydrolipoylprotein + 5,6,7,8-Tetrahydrofolate -> Dihydrolipolprotein + 5,10-Methylenetetrahydrofolate + Ammonium | cytosol | 2.1.2.10 | (QAB_RS0205825 and unknown gene) or (QAB_RS0203520 or WP_009895314.1) | -
glycine-cleavage complex | Dihydrolipolprotein + NAD+ -> H+ + Lipoylprotein + NADH | cytosol | 1.8.1.4 | QAB_RS0205795 or (unknown gene and QAB_RS0205825) or (QAB_RS0210540 and QAB_RS0205825 and QAB_RS21775) | -
L-threonine dehydrogenase | NAD+ + L-threonine -> L-2-amino-3-oxobutanoic acid + H+ + NADH | cytosol | 1.1.1.103 | 479831.4.1052.peg | -
L-Threonine Deaminase | L-threonine -> 2-Oxobutanoate + Ammonium | cytosol | 4.3.1.19 | 479831.4.1342_1.peg or 479831.4.1343_1.peg or 479831.4.1795_2.peg | -
2-Oxobutanoate Dehydrogenase, Cytosolic | 2-Oxobutanoate + CoA + NAD+ -> CO2 + NADH + Propanoyl-CoA | cytosol | - | - | -
Phosphoserine Phosphatase (L-Serine) | H2O + O-Phospho-L-serine -> phosphate + L-serine | cytosol | 3.1.3.3 | 479831.4.158_4.peg or 479831.4.3334_4.peg | -
glycine hydroxymethyltransferase | L-serine + 5,6,7,8-Tetrahydrofolate -> Glycine + H2O + 5,10-Methylenetetrahydrofolate | cytosol | - | 479831.4.2018.peg or 479831.4.2127.peg | -
serine-pyruvate aminotransferase | Pyruvate + L-serine <-> L-alanine + 3-hydroxypyruvate | cytosol | 2.6.1.51 | QAB_RS0206745 and unknown gene | -